LPL_AU2 (Devlin-Moyer/macaw): map01220
Organism: Lactiplantibacillus plantarum WCFS1
3 reactions and 3 genes.

- NAD+ + Propanal + CoA ⇌ NADH + Propanoyl-CoA + H+ in the cytosol. Methylmalonate-semialdehyde dehydrogenase (propanol) (EC 1.2.1.87), encoded by lp_3092.
- 4-Carboxymuconolactone → CO2 + H+ + 5-Oxo-4,5-dihydrofuran-2-acetate in the cytosol. 4 carboxymuconolactone decarboxylase (EC 4.1.1.44), encoded by lp_2852.
- Acetaldehyde + CoA + NAD+ ⇌ Acetyl-CoA + H+ + NADH in the cytosol. Acetaldehyde dehydrogenase (acetylating) (EC 1.2.1.10), encoded by lp_3662.

Genes: lp_3092, lp_2852, lp_3662